One subsystem of Automatically generated model for Zebrafish-Full-dko - Zebrafish-Full-dko (SimonLammmm/ad-pd-retinoid), a genome-scale metabolic model of an organism or community that the file does not name: 7 reactions.
The model file names no subsystems; reactions are grouped by the subsystem or pathway that their identifiers have in BiGG, VMH, KEGG or MetaCyc, so a group may be only a fragment of its pathway.

- Acyl-CoA [cytoplasm] + Chsterol c [endoplasmic reticulum membrane] <=> CoA [cytoplasm] + Xolest hs c [membrane]. Acyl-CoA:cholesterol O-acyltransferase [endoplasmic reticulum membrane] (EC 2.3.1.26), no gene assigned.
- (S)-2,3-Epoxysqualene [membrane] => Lanosterol C30H50O [endoplasmic reticulum lumen]. (S)-2,3-Epoxysqualene mutase (cyclizing, lanosterol-forming) [endoplasmic reticulum membrane] (EC 5.4.99.7), no gene assigned.
- 3 NADPH [cytoplasm] + 3 O2 [cytoplasm] + 3 H+ [cytoplasm] + Lanosterol C30H50O [endoplasmic reticulum lumen] => 4 H2O [cytoplasm] + 3 NADP+ [cytoplasm] + Formate [cytoplasm] + 4,4-Dimethyl-5alpha-cholesta-8,14,24-trien-3beta-ol [membrane]. Lanosterol,NADPH:oxygen oxidoreductase (14-methyl cleaving) [endoplasmic reticulum membrane] (EC 1.14.13.70), no gene assigned.
- NADPH [cytoplasm] + H+ [cytoplasm] + 4,4-Dimethyl-5alpha-cholesta-8,14,24-trien-3beta-ol [membrane] => NADP+ [cytoplasm] + 14-Demethyllanosterol [membrane]. 4,4-dimethyl-5a-cholesta-8,24-dien-3b-ol:NADP+ D14-oxidoreductase [endoplasmic reticulum membrane] (EC 1.3.1.70), no gene assigned.
- NADH [cytoplasm] + O2 [cytoplasm] + H+ [cytoplasm] + Lthstrl r [membrane] => 2 H2O [cytoplasm] + NAD+ [cytoplasm] + Cholesta-5,7-dien-3beta-ol [membrane]. 5alpha-cholest-7-en-3beta-ol, NADH:oxygen 5-oxidoreductase [endoplasmic reticulum membrane] (EC 1.14.21.6), no gene assigned.
- NADPH [cytoplasm] + O2 [cytoplasm] + H+ [cytoplasm] + Lthstrl r [membrane] => 2 H2O [cytoplasm] + NADP+ [cytoplasm] + Cholesta-5,7-dien-3beta-ol [membrane]. 5alpha-cholest-7-en-3beta-ol, NADPH:oxygen 5-oxidoreductase [endoplasmic reticulum membrane] (EC 1.14.21.6), no gene assigned.
- NADP+ [cytoplasm] + 4alpha-Methylzymosterol-4-carboxylate [membrane] <=> NADPH [cytoplasm] + CO2 [cytoplasm] + H+ [cytoplasm] + 4-Methylzymosterol intermediate 2 C28H44O [membrane]. [endoplasmic reticulum membrane] (EC 1.1.1.170), no gene assigned.

Subsystem: Steroid biosynthesis